Pathway: beta-Alanine metabolism - Cutibacterium acnes TypeIA2 P.acn33
KEGG pathway paz00410
Organism: Cutibacterium acnes TypeIA2 P.acn33 (Prokaryotes > Bacteria > Actinomycetota > Cutibacterium)
Genes are placed on KEGG's reference pathway by orthology. The organism may not use every step.
Class: Metabolism > Metabolism of other amino acids

Reactions:
3-Oxopropanoate => Acetyl-CoA. 3-Oxopropanoate + CoA + NAD+ <=> Acetyl-CoA + CO2 + NADH + H+ (R00705, EC 1.2.1.18, 1.2.1.27). Catalysed by malonate-semialdehyde dehydrogenase (acetylating) / methylmalonate-semialdehyde dehydrogenase: TIA2EST2_02200.
3-Oxopropanoate => Acetyl-CoA. 3-Oxopropanoate + CoA + NADP+ <=> Acetyl-CoA + CO2 + NADPH + H+ (R00706, EC 1.2.1.18). Catalysed by malonate-semialdehyde dehydrogenase (acetylating) / methylmalonate-semialdehyde dehydrogenase: TIA2EST2_02200.
3-Ureidopropionate <=> beta-Alanine. 3-Ureidopropionate + H2O <=> beta-Alanine + CO2 + Ammonia (R00905, EC 3.5.1.6). Catalysed by beta-ureidopropionase / N-carbamoyl-L-amino-acid hydrolase: TIA2EST2_10505.
